One subsystem of GCF_001422865 (apachecolab/GEM-Generation-Pipeline), a genome-scale metabolic model of an organism or community that the file does not name: 9 reactions and 5 genes.
The model file names no subsystems; reactions are grouped by the subsystem or pathway that their identifiers have in BiGG, VMH, KEGG or MetaCyc, so a group may be only a fragment of its pathway.

1. Dihydroxy acid dehydratase  2 3 dihydroxy 3 methylpentanoate
   (R)-2,3-Dihydroxy-3-methylpentanoate -> R 2 Oxo 3 methylpentanoate + H2O  (cytosol)
   MetaNetX MNXR97360

2. Isoleucine dehydrogenase, EC 1.4.1.20, 1.4.1.9
   H2O + L-Isoleucine + NAD+ <-> R 2 Oxo 3 methylpentanoate + H+ + NADH + Ammonium  (cytosol)
   Genes: WP_082480275.1
   MetaNetX MNXR100816

3. Gamma glutamyltransferase, EC 3.4.19.13
   Reduced glutathione + H2O <-> Cys Gly + L-Glutamate  (extracellular space)
   Genes: WP_056575645.1
   Rhea 28807, 28808; KEGG R00494; MetaNetX MNXR100136

4. 3 hydroxyisobutyrate dehydrogenase
   3-Hydroxy-2-methylpropanoate + NAD+ -> 2-Methyl-3-oxopropanoate + H+ + NADH  (cytosol)
   Genes: WP_056573089.1
   MetaNetX MNXR100632

5. L methionine R oxide reductase  trdrd
   L methionine R oxide + Reduced thioredoxin -> H2O + L-Methionine + Oxidized thioredoxin  (cytosol)
   MetaNetX MNXR101485

6. L methionine S oxide reductase  trdrd, EC 1.8.4.13, 1.8.4.14
   L Methionine S oxide + Reduced thioredoxin -> H2O + L-Methionine + Oxidized thioredoxin  (cytosol)
   KEGG R02025; MetaNetX MNXR101484

7. Tryptophanase  L cysteine, EC 4.4.1.1, 4.4.1.28, 4.4.1.8
   L-Cysteine + H2O -> Hydrogen sulfide + Ammonium + Pyruvate  (cytosol)
   Genes: WP_055966410.1
   Rhea 24931, 24932; KEGG R00782; MetaNetX MNXR96994

8. Ornithine transacetylase, EC 2.3.1.35
   N2-Acetyl-L-ornithine + L-Glutamate <-> N-Acetyl-L-glutamate + L Ornithine  (cytosol)
   Rhea 15349, 15350; KEGG R02282; MetaNetX MNXR102221

9. Ornithine transaminase, EC 2.6.1.13
   2-Oxoglutarate + L Ornithine -> L-Glutamate 5-semialdehyde + L-Glutamate  (cytosol)
   Genes: WP_055968371.1
   Rhea 25160, 25161; KEGG R00667; MetaNetX MNXR102220

Genes: WP_056575645.1, WP_056573089.1, WP_082480275.1, WP_055968371.1, WP_055966410.1

Subsystem: Amino acids and related molecules